A KEGG organism pathway
Organism: Arthrobacter zhaoxinii (Prokaryotes > Bacteria > Actinomycetota > Arthrobacter)
Projected from a reference pathway through KEGG orthologs, so not all of it need apply to this organism.

Reaction sequence 1 (genes listed for only part of it):
(1) Palmitoyl-CoA => trans-Hexadec-2-enoyl-CoA. Palmitoyl-CoA + FAD <=> trans-Hexadec-2-enoyl-CoA + FADH2 (R01279, EC 1.3.3.6, 1.3.8.7). Catalysed by acyl-CoA oxidase: N2K95_08555; acyl-CoA dehydrogenase: N2K95_14205.
(2) trans-Hexadec-2-enoyl-CoA <=> (S)-3-Hydroxyhexadecanoyl-CoA. (S)-3-Hydroxyhexadecanoyl-CoA <=> trans-Hexadec-2-enoyl-CoA + H2O (R04738, EC 4.2.1.17). Catalysed by enoyl-CoA hydratase: N2K95_11345.
(3) (S)-3-Hydroxyhexadecanoyl-CoA <=> 3-Oxopalmitoyl-CoA. Reaction R04737. No gene is listed for this step.
(4) 3-Oxopalmitoyl-CoA <=> Tetradecanoyl-CoA + Acetyl-CoA. Tetradecanoyl-CoA + Acetyl-CoA <=> CoA + 3-Oxopalmitoyl-CoA (R03991, EC 2.3.1.16). Catalysed by acetyl-CoA acyltransferase: N2K95_06920, N2K95_06710.
(5) Tetradecanoyl-CoA => trans-Tetradec-2-enoyl-CoA. Tetradecanoyl-CoA + FAD <=> trans-Tetradec-2-enoyl-CoA + FADH2 (R03990, EC 1.3.3.6, 1.3.8.7). Catalysed by acyl-CoA oxidase: N2K95_08555; acyl-CoA dehydrogenase: N2K95_14205.
(6) trans-Tetradec-2-enoyl-CoA <=> (S)-3-Hydroxytetradecanoyl-CoA. (S)-3-Hydroxytetradecanoyl-CoA <=> trans-Tetradec-2-enoyl-CoA + H2O (R04740, EC 4.2.1.17). Catalysed by enoyl-CoA hydratase: N2K95_11345.
(7) (S)-3-Hydroxytetradecanoyl-CoA <=> 3-Oxotetradecanoyl-CoA. Reaction R04739. No gene is listed for this step.
(8) 3-Oxotetradecanoyl-CoA <=> Lauroyl-CoA + Acetyl-CoA. Lauroyl-CoA + Acetyl-CoA <=> CoA + 3-Oxotetradecanoyl-CoA (R03858, EC 2.3.1.16). Catalysed by acetyl-CoA acyltransferase: N2K95_06920, N2K95_06710.
(9) Lauroyl-CoA => 2-trans-Dodecenoyl-CoA. Lauroyl-CoA + FAD <=> 2-trans-Dodecenoyl-CoA + FADH2 (R03857, EC 1.3.3.6, 1.3.8.7). Catalysed by acyl-CoA oxidase: N2K95_08555; acyl-CoA dehydrogenase: N2K95_14205.
(10) 2-trans-Dodecenoyl-CoA <=> (S)-3-Hydroxydodecanoyl-CoA. (S)-3-Hydroxydodecanoyl-CoA <=> 2-trans-Dodecenoyl-CoA + H2O (R04170, EC 4.2.1.17). Catalysed by enoyl-CoA hydratase: N2K95_11345.
(11) (S)-3-Hydroxydodecanoyl-CoA <=> 3-Oxododecanoyl-CoA. Reaction R04741. No gene is listed for this step.
(12) 3-Oxododecanoyl-CoA <=> Decanoyl-CoA + Acetyl-CoA. Decanoyl-CoA + Acetyl-CoA <=> CoA + 3-Oxododecanoyl-CoA (R04742, EC 2.3.1.16). Catalysed by acetyl-CoA acyltransferase: N2K95_06920, N2K95_06710.
(13) Decanoyl-CoA => trans-Dec-2-enoyl-CoA. Decanoyl-CoA + FAD <=> trans-Dec-2-enoyl-CoA + FADH2 (R04754, EC 1.3.3.6, 1.3.8.7). Catalysed by acyl-CoA oxidase: N2K95_08555; acyl-CoA dehydrogenase: N2K95_14205.
(14) trans-Dec-2-enoyl-CoA <=> (S)-Hydroxydecanoyl-CoA. (S)-Hydroxydecanoyl-CoA <=> trans-Dec-2-enoyl-CoA + H2O (R04744, EC 4.2.1.17). Catalysed by enoyl-CoA hydratase: N2K95_11345.
(15) (S)-Hydroxydecanoyl-CoA <=> 3-Oxodecanoyl-CoA. Reaction R04743. No gene is listed for this step.
(16) 3-Oxodecanoyl-CoA <=> Octanoyl-CoA + Acetyl-CoA. Octanoyl-CoA + Acetyl-CoA <=> CoA + 3-Oxodecanoyl-CoA (R03778, EC 2.3.1.16). Catalysed by acetyl-CoA acyltransferase: N2K95_06920, N2K95_06710.
(17) Octanoyl-CoA => trans-Oct-2-enoyl-CoA. Octanoyl-CoA + FAD <=> trans-Oct-2-enoyl-CoA + FADH2 (R03777, EC 1.3.3.6, 1.3.8.7). Catalysed by acyl-CoA oxidase: N2K95_08555; acyl-CoA dehydrogenase: N2K95_14205.
(18) trans-Oct-2-enoyl-CoA <=> (S)-3-Hydroxyoctanoyl-CoA. (S)-3-Hydroxyoctanoyl-CoA <=> trans-Oct-2-enoyl-CoA + H2O (R04746, EC 4.2.1.17). Catalysed by enoyl-CoA hydratase: N2K95_11345.
(19) (S)-3-Hydroxyoctanoyl-CoA <=> 3-Oxooctanoyl-CoA. Reaction R04745. No gene is listed for this step.
(20) 3-Oxooctanoyl-CoA <=> Hexanoyl-CoA + Acetyl-CoA. Hexanoyl-CoA + Acetyl-CoA <=> CoA + 3-Oxooctanoyl-CoA (R04747, EC 2.3.1.16). Catalysed by acetyl-CoA acyltransferase: N2K95_06920, N2K95_06710.
(21) Hexanoyl-CoA => trans-Hex-2-enoyl-CoA. Hexanoyl-CoA + FAD <=> trans-Hex-2-enoyl-CoA + FADH2 (R04751, EC 1.3.3.6, 1.3.8.7). Catalysed by acyl-CoA oxidase: N2K95_08555; acyl-CoA dehydrogenase: N2K95_14205.
(22) trans-Hex-2-enoyl-CoA <=> (S)-Hydroxyhexanoyl-CoA. (S)-Hydroxyhexanoyl-CoA <=> trans-Hex-2-enoyl-CoA + H2O (R04749, EC 4.2.1.17). Catalysed by enoyl-CoA hydratase: N2K95_11345.
(23) (S)-Hydroxyhexanoyl-CoA <=> 3-Oxohexanoyl-CoA. Reaction R04748. No gene is listed for this step.
(24) 3-Oxohexanoyl-CoA <=> Butanoyl-CoA + Acetyl-CoA. Acetyl-CoA + Butanoyl-CoA <=> CoA + 3-Oxohexanoyl-CoA (R01177, EC 2.3.1.16, 2.3.1.9). Catalysed by acetyl-CoA C-acetyltransferase: N2K95_06920, N2K95_08565, N2K95_12780; acetyl-CoA acyltransferase: N2K95_06920, N2K95_06710.
(25) Butanoyl-CoA <=> Crotonoyl-CoA. Butanoyl-CoA + FAD <=> FADH2 + Crotonoyl-CoA (R01175, EC 1.3.3.6, 1.3.8.7). Catalysed by acyl-CoA oxidase: N2K95_08555; acyl-CoA dehydrogenase: N2K95_14205.
(26) Crotonoyl-CoA <=> (S)-3-Hydroxybutanoyl-CoA. (S)-3-Hydroxybutanoyl-CoA <=> Crotonoyl-CoA + H2O (R03026, EC 4.2.1.17). Catalysed by enoyl-CoA hydratase: N2K95_11345.
(27) (S)-3-Hydroxybutanoyl-CoA <=> Acetoacetyl-CoA. Reaction R01975. No gene is listed for this step.
(28) Acetoacetyl-CoA <=> Acetyl-CoA. 2 Acetyl-CoA <=> CoA + Acetoacetyl-CoA (R00238, EC 2.3.1.16, 2.3.1.9). Catalysed by acetyl-CoA C-acetyltransferase: N2K95_06920, N2K95_08565, N2K95_12780; acetyl-CoA acyltransferase: N2K95_06920, N2K95_06710.

Reaction sequence 2 (genes listed for only part of it):
(1) Acetyl-CoA => Malonyl-CoA. ATP + Acetyl-CoA + HCO3- <=> ADP + Orthophosphate + Malonyl-CoA (R00742, EC 6.4.1.2). Catalysed by acetyl-CoA/propionyl-CoA/long-chain acyl-CoA carboxylase, biotin carboxylase, biotin carboxyl carrier protein: N2K95_03225, N2K95_04905.
(2) Malonyl-CoA => Malonyl-[acyl-carrier protein]. Malonyl-CoA + Acyl-carrier protein <=> CoA + Malonyl-[acyl-carrier protein] (R01626, EC 2.3.1.39). Catalysed by [acyl-carrier-protein] S-malonyltransferase: N2K95_10190.
(3) From the substrate of step 1: Acetyl-CoA => Acetyl-[acyl-carrier protein]. Reaction R01624. No gene is listed for this step.
(4) Acetyl-[acyl-carrier protein] + Malonyl-[acyl-carrier protein] => Acetoacetyl-[acp]. Acetyl-[acyl-carrier protein] + Malonyl-[acyl-carrier protein] <=> Acetoacetyl-[acp] + CO2 + Acyl-carrier protein (R04355, EC 2.3.1.179). Catalysed by 3-oxoacyl-[acyl-carrier-protein] synthase II: N2K95_01180, fabF (N2K95_10205).
  Alternative to steps 3-4: Acetyl-CoA + Malonyl-[acyl-carrier protein] => Acetoacetyl-[acp]. Acetyl-CoA + Malonyl-[acyl-carrier protein] <=> Acetoacetyl-[acp] + CoA + CO2 (R10707, EC 2.3.1.180). Catalysed by 3-oxoacyl-[acyl-carrier-protein] synthase III: N2K95_10195.

Further reactions:
  Acetoacetyl-[acp] => (3R)-3-Hydroxybutanoyl-[acyl-carrier protein]. (3R)-3-Hydroxybutanoyl-[acyl-carrier protein] + NADP+ <=> Acetoacetyl-[acp] + NADPH + H+ (R04533, EC 1.1.1.100). Catalysed by 3-oxoacyl-[acyl-carrier protein] reductase: N2K95_01170, N2K95_02720, N2K95_08480, N2K95_08570, N2K95_10240, fabG (N2K95_11230), N2K95_15095.
  Butyryl-[acp] + Malonyl-[acyl-carrier protein] => 3-Oxohexanoyl-[acp]. Butyryl-[acp] + Malonyl-[acyl-carrier protein] <=> 3-Oxohexanoyl-[acp] + CO2 + Acyl-carrier protein (R04952, EC 2.3.1.179). Catalysed by 3-oxoacyl-[acyl-carrier-protein] synthase II: N2K95_01180, fabF.
  3-Oxohexanoyl-[acp] => (3R)-3-Hydroxyhexanoyl-[acyl-carrier protein]. (3R)-3-Hydroxyhexanoyl-[acyl-carrier protein] + NADP+ <=> 3-Oxohexanoyl-[acp] + NADPH + H+ (R04953, EC 1.1.1.100). Catalysed by 3-oxoacyl-[acyl-carrier protein] reductase: N2K95_01170, N2K95_02720, N2K95_08480, N2K95_08570, N2K95_10240, fabG, N2K95_15095.
  Hexanoyl-[acp] + Malonyl-[acyl-carrier protein] => 3-Oxooctanoyl-[acp]. Hexanoyl-[acp] + Malonyl-[acyl-carrier protein] <=> 3-Oxooctanoyl-[acp] + CO2 + Acyl-carrier protein (R04957, EC 2.3.1.179). Catalysed by 3-oxoacyl-[acyl-carrier-protein] synthase II: N2K95_01180, fabF.
  3-Oxooctanoyl-[acp] => (3R)-3-Hydroxyoctanoyl-[acyl-carrier protein]. (3R)-3-Hydroxyoctanoyl-[acyl-carrier protein] + NADP+ <=> 3-Oxooctanoyl-[acp] + NADPH + H+ (R04536, EC 1.1.1.100). Catalysed by 3-oxoacyl-[acyl-carrier protein] reductase: N2K95_01170, N2K95_02720, N2K95_08480, N2K95_08570, N2K95_10240, fabG, N2K95_15095.
  Octanoyl-[acp] + Malonyl-[acyl-carrier protein] => 3-Oxodecanoyl-[acp]. Octanoyl-[acp] + Malonyl-[acyl-carrier protein] <=> 3-Oxodecanoyl-[acp] + CO2 + Acyl-carrier protein (R04960, EC 2.3.1.179). Catalysed by 3-oxoacyl-[acyl-carrier-protein] synthase II: N2K95_01180, fabF.
  3-Oxodecanoyl-[acp] => (3R)-3-Hydroxydecanoyl-[acyl-carrier protein]. (3R)-3-Hydroxydecanoyl-[acyl-carrier protein] + NADP+ <=> 3-Oxodecanoyl-[acp] + NADPH (R04534, EC 1.1.1.100). Catalysed by 3-oxoacyl-[acyl-carrier protein] reductase: N2K95_01170, N2K95_02720, N2K95_08480, N2K95_08570, N2K95_10240, fabG, N2K95_15095.
  Decanoyl-[acp] + Malonyl-[acyl-carrier protein] => 3-Oxododecanoyl-[acp]. Decanoyl-[acp] + Malonyl-[acyl-carrier protein] <=> 3-Oxododecanoyl-[acp] + CO2 + Acyl-carrier protein (R04963, EC 2.3.1.179). Catalysed by 3-oxoacyl-[acyl-carrier-protein] synthase II: N2K95_01180, fabF.
  3-Oxododecanoyl-[acp] => (3R)-3-Hydroxydodecanoyl-[acyl-carrier protein]. (3R)-3-Hydroxydodecanoyl-[acyl-carrier protein] + NADP+ <=> 3-Oxododecanoyl-[acp] + NADPH + H+ (R04964, EC 1.1.1.100). Catalysed by 3-oxoacyl-[acyl-carrier protein] reductase: N2K95_01170, N2K95_02720, N2K95_08480, N2K95_08570, N2K95_10240, fabG, N2K95_15095.
  Dodecanoyl-[acyl-carrier protein] + Malonyl-[acyl-carrier protein] => 3-Oxotetradecanoyl-[acp]. Dodecanoyl-[acyl-carrier protein] + Malonyl-[acyl-carrier protein] <=> 3-Oxotetradecanoyl-[acp] + CO2 + Acyl-carrier protein (R04726, EC 2.3.1.179). Catalysed by 3-oxoacyl-[acyl-carrier-protein] synthase II: N2K95_01180, fabF.
  3-Oxotetradecanoyl-[acp] => (3R)-3-Hydroxytetradecanoyl-[acyl-carrier protein]. (3R)-3-Hydroxytetradecanoyl-[acyl-carrier protein] + NADP+ <=> 3-Oxotetradecanoyl-[acp] + NADPH + H+ (R04566, EC 1.1.1.100). Catalysed by 3-oxoacyl-[acyl-carrier protein] reductase: N2K95_01170, N2K95_02720, N2K95_08480, N2K95_08570, N2K95_10240, fabG, N2K95_15095.
  Tetradecanoyl-[acp] + Malonyl-[acyl-carrier protein] => 3-Oxohexadecanoyl-[acp]. Tetradecanoyl-[acp] + Malonyl-[acyl-carrier protein] <=> 3-Oxohexadecanoyl-[acp] + CO2 + Acyl-carrier protein (R04968, EC 2.3.1.179). Catalysed by 3-oxoacyl-[acyl-carrier-protein] synthase II: N2K95_01180, fabF.
  3-Oxohexadecanoyl-[acp] => (3R)-3-Hydroxypalmitoyl-[acyl-carrier protein]. (3R)-3-Hydroxypalmitoyl-[acyl-carrier protein] + NADP+ <=> 3-Oxohexadecanoyl-[acp] + NADPH + H+ (R04543, EC 1.1.1.100). Catalysed by 3-oxoacyl-[acyl-carrier protein] reductase: N2K95_01170, N2K95_02720, N2K95_08480, N2K95_08570, N2K95_10240, fabG, N2K95_15095.
  (6Z,9Z,12Z,15Z,18Z,21Z)-Tetracosahexaenoyl-CoA => (2E,6Z,9Z,12Z,15Z,18Z,21Z)-Tetracosaheptaenoyl-CoA. (6Z,9Z,12Z,15Z,18Z,21Z)-Tetracosahexaenoyl-CoA + Oxygen <=> (2E,6Z,9Z,12Z,15Z,18Z,21Z)-Tetracosaheptaenoyl-CoA + Hydrogen peroxide (R07934, EC 1.3.3.6). Catalysed by acyl-CoA oxidase: N2K95_08555.
  (6Z,9Z,12Z,15Z,18Z)-Tetracosapentaenoyl-CoA => (2E,6Z,9Z,12Z,15Z,18Z)-Tetracosahexaenoyl-CoA. (6Z,9Z,12Z,15Z,18Z)-Tetracosapentaenoyl-CoA + Oxygen <=> (2E,6Z,9Z,12Z,15Z,18Z)-Tetracosahexaenoyl-CoA + Hydrogen peroxide (R07950, EC 1.3.3.6). Catalysed by acyl-CoA oxidase: N2K95_08555.
  Hexadecanoic acid => Palmitoyl-CoA. ATP + Hexadecanoic acid + CoA <=> AMP + Palmitoyl-CoA + Diphosphate (R01280, EC 6.2.1.3). Catalysed by long-chain-fatty-acid---CoA ligase: N2K95_02990, N2K95_04530, N2K95_06130, N2K95_14420, N2K95_15695.
  Hexadecanoyl-[acp] => 3-Oxostearoyl-[acp]. Hexadecanoyl-[acp] + Malonyl-[acyl-carrier protein] <=> 3-Oxostearoyl-[acp] + Acyl-carrier protein + CO2 (R07762, EC 2.3.1.179). Catalysed by 3-oxoacyl-[acyl-carrier-protein] synthase II: N2K95_01180, fabF.
  3-Oxostearoyl-[acp] => (3R)-3-Hydroxyoctadecanoyl-[acyl-carrier protein]. 3-Oxostearoyl-[acp] + NADPH + H+ <=> (3R)-3-Hydroxyoctadecanoyl-[acyl-carrier protein] + NADP+ (R07763, EC 1.1.1.100). Catalysed by 3-oxoacyl-[acyl-carrier protein] reductase: N2K95_01170, N2K95_02720, N2K95_08480, N2K95_08570, N2K95_10240, fabG, N2K95_15095.

The pathway described above: Fatty acid metabolism - Arthrobacter zhaoxinii
KEGG pathway azx01212
Class: Pathway map

Modules complete in this genome:
  beta-Oxidation, acyl-CoA synthesis (M00086)
